Pathway: Microbial metabolism in diverse environments - Mannheimia varigena USDA-ARS-USMARC-1312 (part 2 of 2)
KEGG pathway mvg01120
Organism: Mannheimia varigena USDA-ARS-USMARC-1312 (Prokaryotes > Bacteria > other Gammaproteobacteria > Mannheimia)
Derived from the reference map by orthology, which does not show that the pathway is active here.

## Further reactions
  Succinate semialdehyde <=> Succinate. Succinate semialdehyde + NAD+ + H2O <=> Succinate + NADH + H+ (R00713, EC 1.2.1.16). Catalysed by succinate-semialdehyde dehydrogenase / glutarate-semialdehyde dehydrogenase: X874_1640.
  Succinate semialdehyde <=> Succinate. Succinate semialdehyde + NADP+ + H2O <=> Succinate + NADPH + H+ (R00714, EC 1.2.1.16, 1.2.1.79). Catalysed by succinate-semialdehyde dehydrogenase / glutarate-semialdehyde dehydrogenase: X874_1640.
  2-Oxoglutarate <=> Succinyl-CoA. 2-Oxoglutarate + CoA + NAD+ <=> Succinyl-CoA + CO2 + NADH + H+ (R08549, EC 1.2.1.105). Catalysed by 2-oxoglutarate dehydrogenase E1 component: X874_11120; dihydrolipoyl dehydrogenase: X874_8710; 2-oxoglutarate dehydrogenase E2 component (dihydrolipoamide succinyltransferase): X874_11130.
  L-Glutamate <=> L-Glutamyl-tRNA(Glu). tRNA(Glu) + L-Glutamate + ATP <=> L-Glutamyl-tRNA(Glu) + Diphosphate + AMP (R05578, EC 6.1.1.17). Catalysed by glutamyl-tRNA synthetase: X874_16530.
  L-Glutamyl-tRNA(Glu) <=> (S)-4-Amino-5-oxopentanoate. L-Glutamyl-tRNA(Glu) + NADPH + H+ <=> (S)-4-Amino-5-oxopentanoate + tRNA(Glu) + NADP+ (R04109, EC 1.2.1.70). Catalysed by glutamyl-tRNA reductase: X874_12730.
  (S)-4-Amino-5-oxopentanoate <=> 5-Aminolevulinate. 5-Aminolevulinate <=> (S)-4-Amino-5-oxopentanoate (R02272, EC 5.4.3.8). Catalysed by glutamate-1-semialdehyde 2,1-aminomutase: X874_18230.
  5-Aminolevulinate <=> Porphobilinogen. 2 5-Aminolevulinate <=> Porphobilinogen + 2 H2O (R00036, EC 4.2.1.24). Catalysed by porphobilinogen synthase: X874_17250.
  Porphobilinogen <=> Hydroxymethylbilane. 4 Porphobilinogen + H2O <=> Hydroxymethylbilane + 4 Ammonia (R00084, EC 2.5.1.61). Catalysed by hydroxymethylbilane synthase: X874_14000.
  Hydroxymethylbilane <=> Uroporphyrinogen III. Hydroxymethylbilane <=> Uroporphyrinogen III + H2O (R03165, EC 4.2.1.75). Catalysed by uroporphyrinogen-III synthase: X874_13990.
  Uroporphyrinogen III <=> Precorrin 2. 2 S-Adenosyl-L-methionine + Uroporphyrinogen III <=> 2 S-Adenosyl-L-homocysteine + Precorrin 2 (R03194, EC 2.1.1.107). Catalysed by uroporphyrin-III C-methyltransferase / precorrin-2 dehydrogenase / sirohydrochlorin ferrochelatase: X874_11310; uroporphyrin-III C-methyltransferase: X874_13980.
  Precorrin 2 <=> Sirohydrochlorin. Precorrin 2 + NAD+ <=> Sirohydrochlorin + NADH + H+ (R03947, EC 1.3.1.76). Catalysed by uroporphyrin-III C-methyltransferase / precorrin-2 dehydrogenase / sirohydrochlorin ferrochelatase: X874_11310.
  3-Phospho-D-glycerate <=> 3-Phosphonooxypyruvate. 3-Phospho-D-glycerate + NAD+ <=> 3-Phosphonooxypyruvate + NADH + H+ (R01513, EC 1.1.1.95). Catalysed by D-3-phosphoglycerate dehydrogenase / 2-oxoglutarate reductase: X874_3310.
  Glycerone phosphate <=> Methylglyoxal. Glycerone phosphate <=> Methylglyoxal + Orthophosphate (R01016, EC 4.2.3.3). Catalysed by methylglyoxal synthase: X874_2540.
  D-Ribose 5-phosphate <=> 5-Phospho-alpha-D-ribose 1-diphosphate. ATP + D-Ribose 5-phosphate <=> AMP + 5-Phospho-alpha-D-ribose 1-diphosphate (R01049, EC 2.7.6.1). Catalysed by ribose-phosphate pyrophosphokinase: X874_8670.
  Glutaconyl-1-CoA <=> Crotonoyl-CoA. Glutaconyl-1-CoA <=> Crotonoyl-CoA + CO2 (R03028, EC 1.3.8.6, 7.2.4.5). Catalysed by carboxybiotin decarboxylase: X874_3760.
  L-Serine <=> O-Acetyl-L-serine. L-Serine + Acetyl-CoA <=> O-Acetyl-L-serine + CoA (R00586, EC 2.3.1.30). Catalysed by serine O-acetyltransferase: X874_16860.
  Hydrogen sulfide + O-Acetyl-L-serine <=> Acetate + L-Cysteine. O-Acetyl-L-serine + Hydrogen sulfide <=> L-Cysteine + Acetate (R00897, EC 2.5.1.47). Catalysed by cysteine synthase: X874_14230.
  L-Serine <=> 5,10-Methylenetetrahydromethanopterin. L-Serine + 5,6,7,8-Tetrahydromethanopterin <=> 5,10-Methylenetetrahydromethanopterin + Glycine + H2O (R09099, EC 2.1.2.1). Catalysed by glycine hydroxymethyltransferase: X874_5470.
  2-Phospho-D-glycerate <=> 3-Phospho-D-glycerate (R01518, EC 5.4.2.11). Catalysed by 2,3-bisphosphoglycerate-dependent phosphoglycerate mutase: X874_11590.
  alpha-D-Glucose 6-phosphate <=> beta-D-Fructose 6-phosphate (R02740, EC 5.3.1.9). Catalysed by glucose-6-phosphate isomerase: X874_14640.
  4-Hydroxybenzoate <=> Phenol. 4-Hydroxybenzoate <=> Phenol + CO2 (R01238, EC 4.1.1.61). Catalysed by flavin prenyltransferase: X874_10430.
  Formate <=> CO2. Formate + NAD+ <=> H+ + CO2 + NADH (R00519, EC 1.17.1.9). Catalysed by formate dehydrogenase major subunit: X874_6430, X874_6440; formate dehydrogenase iron-sulfur subunit: X874_6420; formate dehydrogenase subunit gamma: X874_6410.
  S-(Hydroxymethyl)glutathione <=> S-Formylglutathione. S-(Hydroxymethyl)glutathione + NAD+ <=> S-Formylglutathione + NADH + H+ (R06983, EC 1.1.1.284). Catalysed by S-(hydroxymethyl)glutathione dehydrogenase / alcohol dehydrogenase: X874_17430.
  S-Formylglutathione <=> Formate. S-Formylglutathione + H2O <=> Formate + Glutathione (R00527, EC 3.1.2.12). Catalysed by S-formylglutathione hydrolase: X874_17420.
  D-Gluconic acid <=> 6-Phospho-D-gluconate. ATP + D-Gluconic acid <=> ADP + 6-Phospho-D-gluconate (R01737, EC 2.7.1.12). Catalysed by gluconokinase: X874_1500.
  L-Aspartate 4-semialdehyde <=> (2S,4S)-4-Hydroxy-2,3,4,5-tetrahydrodipicolinate. L-Aspartate 4-semialdehyde + Pyruvate <=> (2S,4S)-4-Hydroxy-2,3,4,5-tetrahydrodipicolinate + H2O (R10147, EC 4.3.3.7). Catalysed by 4-hydroxy-tetrahydrodipicolinate synthase: X874_7490.
  L-2,4-Diaminobutanoate <=> 1,3-Diaminopropane. L-2,4-Diaminobutanoate <=> 1,3-Diaminopropane + CO2 (R07650, EC 4.1.1.86). Catalysed by L-2,4-diaminobutyrate decarboxylase: X874_2300.
  (S)-Allantoin <=> Allantoate. (S)-Allantoin + H2O <=> Allantoate (R02425, EC 3.5.2.5). Catalysed by allantoinase: X874_11940, X874_12050.
  Ammonia <=> L-Glutamine. ATP + L-Glutamate + Ammonia <=> ADP + Orthophosphate + L-Glutamine (R00253, EC 6.3.1.2). Catalysed by glutamine synthetase: X874_18170.
  (S)-Ureidoglycolate <=> Oxalureate. (S)-Ureidoglycolate + NAD+ <=> Oxalureate + NADH + H+ (R02935, EC 1.1.1.350). Catalysed by ureidoglycolate dehydrogenase (NAD+): X874_12010.
  (S)-Ureidoglycolate <=> Oxalureate. (S)-Ureidoglycolate + NADP+ <=> Oxalureate + NADPH + H+ (R02936, EC 1.1.1.154). Catalysed by ureidoglycolate dehydrogenase (NAD+): X874_12010.
  Allantoate <=> (S)-Ureidoglycine. Allantoate + H2O <=> (S)-Ureidoglycine + Ammonia + CO2 (R02423, EC 3.5.3.9). Catalysed by allantoate deiminase: X874_11950.
  (S)-Ureidoglycine <=> (S)-Ureidoglycolate. (S)-Ureidoglycine + H2O <=> (S)-Ureidoglycolate + Ammonia (R05554, EC 3.5.3.26). Catalysed by (S)-ureidoglycine aminohydrolase: X874_12020.
  Dimethyl sulfide <=> Dimethyl sulfoxide. Dimethyl sulfide + Menaquinone + H2O <=> Dimethyl sulfoxide + Menaquinol (R09501, EC 1.8.5.3). Catalysed by anaerobic dimethyl sulfoxide reductase subunit A: X874_14340, X874_6920; anaerobic dimethyl sulfoxide reductase subunit B: X874_14330, X874_6930; anaerobic dimethyl sulfoxide reductase subunit C: X874_14320, X874_6940.
  3'-Phosphoadenylyl sulfate <=> Adenylyl sulfate. 3'-Phosphoadenylyl sulfate + H2O <=> Adenylyl sulfate + Orthophosphate (R00508, EC 3.1.3.7). Catalysed by 3'(2'), 5'-bisphosphate nucleotidase: X874_16710.
  O-Succinyl-L-homoserine + Hydrogen sulfide <=> L-Homocysteine + Succinate (R01288, EC 2.5.1.48). Catalysed by cystathionine gamma-synthase: X874_9790.
  Thiosulfate <=> Sulfite. Thiosulfate + Cyanide ion <=> Sulfite + Thiocyanate (R01931, EC 2.8.1.1). Catalysed by thiosulfate sulfurtransferase: X874_5780; thiosulfate sulfurtransferase: X874_6980.
  Carbamoyl phosphate <=> Ammonia + CO2. ATP + Ammonia + HCO3- <=> ADP + Carbamoyl phosphate + H2O (R00150, EC 2.7.2.2). Catalysed by carbamate kinase: X874_11990.
  D-Glucose 1-phosphate <=> UDP-glucose. UTP + D-Glucose 1-phosphate <=> Diphosphate + UDP-glucose (R00289, EC 2.7.7.9). Catalysed by UTP--glucose-1-phosphate uridylyltransferase: X874_10680.
  O-Phospho-L-serine <=> L-Serine. O-Phospho-L-serine + H2O <=> L-Serine + Orthophosphate (R00582, EC 3.1.3.3). Catalysed by phosphoserine phosphatase: X874_15560.
  Ethanol <=> Acetaldehyde. Ethanol + NADP+ <=> Acetaldehyde + NADPH + H+ (R00746, EC 1.1.1.2). Catalysed by alcohol dehydrogenase (NADP+): X874_17410.
  Ethanol <=> Acetaldehyde. Ethanol + NAD+ <=> Acetaldehyde + NADH + H+ (R00754, EC 1.1.1.1). Catalysed by S-(hydroxymethyl)glutathione dehydrogenase / alcohol dehydrogenase: X874_17430; acetaldehyde dehydrogenase / alcohol dehydrogenase: X874_14010.
  D-Fructose 1-phosphate <=> Glycerone phosphate. D-Fructose 1-phosphate <=> Glycerone phosphate + D-Glyceraldehyde (R02568, EC 4.1.2.13). Catalysed by fructose-bisphosphate aldolase, class II: X874_6350.
  alpha-D-Glucose <=> beta-D-Glucose (R01602, EC 5.1.3.3). Catalysed by aldose 1-epimerase: X874_6690.
  Butanal <=> Butanoyl-CoA. Butanal + CoA + NAD+ <=> Butanoyl-CoA + NADH + H+ (R01172, EC 1.2.1.10). Catalysed by acetaldehyde dehydrogenase / alcohol dehydrogenase: X874_14010.
  myo-Inositol <=> 2,4,6/3,5-Pentahydroxycyclohexanone. myo-Inositol + NAD+ <=> 2,4,6/3,5-Pentahydroxycyclohexanone + NADH + H+ (R01183, EC 1.1.1.18). Catalysed by myo-inositol 2-dehydrogenase / D-chiro-inositol 1-dehydrogenase: X874_1720.
  2,4,6/3,5-Pentahydroxycyclohexanone <=> 3D-3,5/4-Trihydroxycyclohexane-1,2-dione. 2,4,6/3,5-Pentahydroxycyclohexanone <=> 3D-3,5/4-Trihydroxycyclohexane-1,2-dione + H2O (R02782, EC 4.2.1.44). Catalysed by inosose dehydratase: X874_1730.
  3D-3,5/4-Trihydroxycyclohexane-1,2-dione <=> 5-Deoxy-D-glucuronate. 3D-3,5/4-Trihydroxycyclohexane-1,2-dione + H2O <=> 5-Deoxy-D-glucuronate (R08603, EC 3.7.1.22). Catalysed by 3D-(3,5/4)-trihydroxycyclohexane-1,2-dione acylhydrolase (decyclizing): X874_1740.
  5-Deoxy-D-glucuronate <=> 2-Deoxy-5-keto-D-gluconic acid (R08503, EC 5.3.1.30). Catalysed by 5-deoxy-glucuronate isomerase: X874_1650.
  2-Deoxy-5-keto-D-gluconic acid <=> 2-Deoxy-5-keto-D-gluconic acid 6-phosphate. 2-Deoxy-5-keto-D-gluconic acid + ATP <=> 2-Deoxy-5-keto-D-gluconic acid 6-phosphate + ADP (R05661, EC 2.7.1.92). Catalysed by 5-dehydro-2-deoxygluconokinase: X874_1750.
  Benzoyl phosphate <=> Benzoate. Benzoyl phosphate + H2O <=> Benzoate + Orthophosphate (R01421, EC 3.6.1.7). Catalysed by acylphosphatase: X874_4300.
  D-Glucuronate <=> D-Fructuronate (R01482, EC 5.3.1.12). Catalysed by glucuronate isomerase: X874_340.
  Pyridoxamine <=> Pyridoxal. Pyridoxamine + H2O + Oxygen <=> Pyridoxal + Ammonia + Hydrogen peroxide (R01710, EC 1.4.3.5). Catalysed by pyridoxamine 5'-phosphate oxidase: X874_19650.
  Pyridoxine <=> Pyridoxal. Pyridoxine + Oxygen <=> Pyridoxal + Hydrogen peroxide (R01711, EC 1.4.3.5). Catalysed by pyridoxamine 5'-phosphate oxidase: X874_19650.
  L-Homoserine <=> O-Phospho-L-homoserine. ATP + L-Homoserine <=> ADP + O-Phospho-L-homoserine (R01771, EC 2.7.1.39). Catalysed by homoserine kinase: X874_14710.
  O-Phospho-L-homoserine <=> L-Threonine. O-Phospho-L-homoserine + H2O <=> L-Threonine + Orthophosphate (R01466, EC 4.2.3.1). Catalysed by threonine synthase: X874_2530.
  L-Homoserine <=> L-Aspartate 4-semialdehyde. L-Homoserine + NAD+ <=> L-Aspartate 4-semialdehyde + NADH + H+ (R01773, EC 1.1.1.3). Catalysed by bifunctional aspartokinase / homoserine dehydrogenase 1: X874_14700.
  L-Homoserine <=> L-Aspartate 4-semialdehyde. L-Homoserine + NADP+ <=> L-Aspartate 4-semialdehyde + NADPH + H+ (R01775, EC 1.1.1.3). Catalysed by bifunctional aspartokinase / homoserine dehydrogenase 1: X874_14700.
  L-Homoserine <=> O-Succinyl-L-homoserine. Succinyl-CoA + L-Homoserine <=> CoA + O-Succinyl-L-homoserine (R01777, EC 2.3.1.46). Catalysed by homoserine O-acetyltransferase/O-succinyltransferase: X874_11450.
  (S)-Lactaldehyde <=> (S)-Lactate. (S)-Lactaldehyde + NAD+ + H2O <=> (S)-Lactate + NADH + H+ (R01446, EC 1.2.1.22). Catalysed by lactaldehyde dehydrogenase / glycolaldehyde dehydrogenase: X874_19550.
  Trimethylamine N-oxide <=> Trimethylamine. Trimethylamine + 2 Ferricytochrome c + H2O <=> Trimethylamine N-oxide + 2 Ferrocytochrome c + 2 H+ (R02560, EC 1.7.2.3). Catalysed by trimethylamine-N-oxide reductase (cytochrome c): X874_2450; trimethylamine-N-oxide reductase (cytochrome c): X874_9840, X874_9920.
  4-Hydroxyphenylacetate <=> 3,4-Dihydroxyphenylacetate. 4-Hydroxyphenylacetate + Oxygen + NADH + H+ <=> 3,4-Dihydroxyphenylacetate + NAD+ + H2O (R02698, EC 1.14.14.9). Catalysed by flavin reductase (NADH): X874_15050.
  N-Succinyl-LL-2,6-diaminoheptanedioate <=> LL-2,6-Diaminoheptanedioate. N-Succinyl-LL-2,6-diaminoheptanedioate + H2O <=> Succinate + LL-2,6-Diaminoheptanedioate (R02734, EC 3.5.1.18). Catalysed by succinyl-diaminopimelate desuccinylase: X874_17600.
  LL-2,6-Diaminoheptanedioate <=> meso-2,6-Diaminoheptanedioate (R02735, EC 5.1.1.7). Catalysed by diaminopimelate epimerase: X874_1380.
  meso-2,6-Diaminoheptanedioate <=> L-Lysine. meso-2,6-Diaminoheptanedioate <=> L-Lysine + CO2 (R00451, EC 4.1.1.20). Catalysed by diaminopimelate decarboxylase: X874_19320.
  L-Fucose <=> L-Fuculose (R03163, EC 5.3.1.25, 5.3.1.3). Catalysed by L-fucose/D-arabinose isomerase: X874_19480.
  L-Fuculose <=> L-Fuculose 1-phosphate. ATP + L-Fuculose <=> ADP + L-Fuculose 1-phosphate (R03241, EC 2.7.1.51). Catalysed by L-fuculokinase: X874_19490.
  L-Fuculose 1-phosphate <=> (S)-Lactaldehyde + Glycerone phosphate. L-Fuculose 1-phosphate <=> Glycerone phosphate + (S)-Lactaldehyde (R02262, EC 4.1.2.17). Catalysed by L-fuculose-phosphate aldolase: X874_19510.
  D-Fructose <=> D-Fructose 1-phosphate. Protein N(pi)-phospho-L-histidine + D-Fructose <=> Protein histidine + D-Fructose 1-phosphate (R03232, EC 2.7.1.202). Catalysed by fructose PTS system EIIBC or EIIC component: X874_7760.
  O-Phospho-L-serine <=> 3-Phosphonooxypyruvate. O-Phospho-L-serine + 2-Oxoglutarate <=> 3-Phosphonooxypyruvate + L-Glutamate (R04173, EC 2.6.1.52). Catalysed by phosphoserine aminotransferase: X874_9120.
  2,3,4,5-Tetrahydrodipicolinate <=> (2S,4S)-4-Hydroxy-2,3,4,5-tetrahydrodipicolinate. 2,3,4,5-Tetrahydrodipicolinate + NAD+ + H2O <=> (2S,4S)-4-Hydroxy-2,3,4,5-tetrahydrodipicolinate + NADH + H+ (R04198, EC 1.17.1.8). Catalysed by 4-hydroxy-tetrahydrodipicolinate reductase: X874_9800.
  2,3,4,5-Tetrahydrodipicolinate <=> (2S,4S)-4-Hydroxy-2,3,4,5-tetrahydrodipicolinate. 2,3,4,5-Tetrahydrodipicolinate + NADP+ + H2O <=> (2S,4S)-4-Hydroxy-2,3,4,5-tetrahydrodipicolinate + NADPH + H+ (R04199, EC 1.17.1.8). Catalysed by 4-hydroxy-tetrahydrodipicolinate reductase: X874_9800.
  2,3,4,5-Tetrahydrodipicolinate <=> N-Succinyl-2-L-amino-6-oxoheptanedioate. Succinyl-CoA + 2,3,4,5-Tetrahydrodipicolinate + H2O <=> CoA + N-Succinyl-2-L-amino-6-oxoheptanedioate (R04365, EC 2.3.1.117). Catalysed by 2,3,4,5-tetrahydropyridine-2,6-dicarboxylate N-succinyltransferase: X874_1910.
  N-Succinyl-LL-2,6-diaminoheptanedioate <=> N-Succinyl-2-L-amino-6-oxoheptanedioate. N-Succinyl-LL-2,6-diaminoheptanedioate + 2-Oxoglutarate <=> N-Succinyl-2-L-amino-6-oxoheptanedioate + L-Glutamate (R04475, EC 2.6.1.17). Catalysed by acetylornithine/N-succinyldiaminopimelate aminotransferase: X874_14350.
  Chloroacetaldehyde <=> Chloroacetic acid. Chloroacetaldehyde + NAD+ + H2O <=> Chloroacetic acid + NADH + H+ (R05286, EC 1.2.1.3). Catalysed by aldehyde dehydrogenase (NAD+): X874_16640.
  trans-3-Chloro-2-propene-1-ol <=> trans-3-Chloroallyl aldehyde. trans-3-Chloro-2-propene-1-ol + NAD+ <=> trans-3-Chloroallyl aldehyde + NADH + H+ (R05233, EC 1.1.1.1). Catalysed by S-(hydroxymethyl)glutathione dehydrogenase / alcohol dehydrogenase: X874_17430; acetaldehyde dehydrogenase / alcohol dehydrogenase: X874_14010.
  trans-3-Chloroallyl aldehyde <=> trans-3-Chloroacrylic acid. trans-3-Chloroallyl aldehyde + H2O <=> trans-3-Chloroacrylic acid + 2 H+ (R05237, EC 1.2.1.3). Catalysed by aldehyde dehydrogenase (NAD+): X874_16640.
  cis-3-Chloro-2-propene-1-ol <=> cis-3-Chloroallyl aldehyde. cis-3-Chloro-2-propene-1-ol + NAD+ <=> cis-3-Chloroallyl aldehyde + NADH + H+ (R05234, EC 1.1.1.1). Catalysed by S-(hydroxymethyl)glutathione dehydrogenase / alcohol dehydrogenase: X874_17430; acetaldehyde dehydrogenase / alcohol dehydrogenase: X874_14010.
  cis-3-Chloroallyl aldehyde <=> cis-3-Chloroacrylic acid. cis-3-Chloroallyl aldehyde + H2O <=> cis-3-Chloroacrylic acid + 2 H+ (R05238, EC 1.2.1.3). Catalysed by aldehyde dehydrogenase (NAD+): X874_16640.
  D-Mannonate <=> 2-Dehydro-3-deoxy-D-gluconate. D-Mannonate <=> 2-Dehydro-3-deoxy-D-gluconate + H2O (R05606, EC 4.2.1.8). Catalysed by mannonate dehydratase: X874_410.
  1-Hydroxymethylnaphthalene <=> 1-Naphthaldehyde. 1-Hydroxymethylnaphthalene + NAD+ <=> 1-Naphthaldehyde + NADH + H+ (R06917, EC 1.1.1.1). Catalysed by S-(hydroxymethyl)glutathione dehydrogenase / alcohol dehydrogenase: X874_17430; acetaldehyde dehydrogenase / alcohol dehydrogenase: X874_14010.
  (2-Naphthyl)methanol <=> 2-Naphthaldehyde. (2-Naphthyl)methanol + NAD+ <=> 2-Naphthaldehyde + NADH + H+ (R06927, EC 1.1.1.1). Catalysed by S-(hydroxymethyl)glutathione dehydrogenase / alcohol dehydrogenase: X874_17430; acetaldehyde dehydrogenase / alcohol dehydrogenase: X874_14010.
  3-Hydroxy-5-oxohexanoate <=> 3-Hydroxy-5-oxohexanoyl-CoA. 3-Hydroxy-5-oxohexanoate + Acetyl-CoA <=> 3-Hydroxy-5-oxohexanoyl-CoA + Acetate (R07832, EC 2.8.3.8). Catalysed by acetate CoA/acetoacetate CoA-transferase alpha subunit: X874_7100; acetate CoA/acetoacetate CoA-transferase beta subunit: X874_7090.
  1D-chiro-Inositol <=> 1-Keto-D-chiro-inositol. 1D-chiro-Inositol + NAD+ <=> 1-Keto-D-chiro-inositol + NADH + H+ (R09951, EC 1.1.1.369). Catalysed by myo-inositol 2-dehydrogenase / D-chiro-inositol 1-dehydrogenase: X874_1720.

## Other genes on the map
  X874_19500: L-fucose mutarotase [K02431; EC 5.1.3.29]
  X874_2440: reductase [K03532]
  X874_2460: TorA chaperone [K03533]
  X874_12390: 2Fe-2S ferredoxin [K04755]
  X874_9940: Cytochrome c-type protein TorY [K07821]

## Modules complete in this genome
  Pentose phosphate pathway (Pentose phosphate cycle) (M00004)
  Pentose phosphate pathway, oxidative phase, glucose-6P => ribulose-5P (M00006)
  Pentose phosphate pathway, non-oxidative phase, fructose-6P => ribose-5P (M00007)
  Ascorbate degradation, ascorbate => D-xylulose-5P (M00550)
  Phosphate acetyltransferase-acetate kinase pathway, acetyl-CoA => acetate (M00579)
  CAM (Crassulacean acid metabolism), dark (M00168)
